One subsystem of blankName (saracardoso/Metabolic_Models), a genome-scale metabolic model of Homo sapiens: 29 reactions and 25 genes.

reaction | equation | compartment | EC | gene rule | PMID
MAR08379 | PI pool + UDP-N-acetylglucosamine -> H+ + N-acetyl-D-glucosaminylphosphatidylinositol + UDP | cytosol | 2.4.1.198 | (PIGQ and PIGH and PIGC and PIGA) or HERC3 or PYURF or PIGP or PIGY | -
MAR08380 | H2O + N-acetyl-D-glucosaminylphosphatidylinositol -> 6-(alpha-D-glucosaminyl)-1-phosphatidyl-1D-myo-inositol + acetate | cytosol | 3.5.1.89 | PIGL | -
MAR08381 | 6-(alpha-D-glucosaminyl)-1-phosphatidyl-1D-myo-inositol + palmitoyl-CoA -> CoA + glucosaminyl-acylphosphatidylinositol | cytosol | 2.3.-.- | PIGW | -
MAR07185 | PI pool + UDP-N-acetylglucosamine -> H+ + N-acetyl-D-glucosaminylphosphatidylinositol + UDP | endoplasmic reticulum | 2.4.1.198 | (PIGQ and PIGH and PIGC and PIGA) or HERC3 or PYURF or PIGP or PIGY | -
MAR07186 | H2O + N-acetyl-D-glucosaminylphosphatidylinositol -> 6-(alpha-D-glucosaminyl)-1-phosphatidyl-1D-myo-inositol + acetate | endoplasmic reticulum | 3.5.1.89 | PIGL | -
MAR07187 | 6-(alpha-D-glucosaminyl)-1-phosphatidyl-1D-myo-inositol + palmitoyl-CoA -> CoA + glucosaminyl-acylphosphatidylinositol | endoplasmic reticulum | 2.3.-.- | PIGW | -
MAR08383 | dolichyl-phosphate-D-mannose + glucosaminyl-acylphosphatidylinositol -> dolichyl-phosphate + H+ + mgacpail heparan sulfate | endoplasmic reticulum | 2.4.1.- | PIGM and PIGX | -
MAR08384 | dolichyl-phosphate-D-mannose + mgacpail heparan sulfate -> dolichyl-phosphate + H+ + m2gacpail heparan sulfate | endoplasmic reticulum | 2.4.1.- | PIGV | -
MAR08385 | dolichyl-phosphate-D-mannose + m2gacpail heparan sulfate -> dolichyl-phosphate + H+ + m3gacpail heparan sulfate | endoplasmic reticulum | 2.4.1.- | PIGB | -
MAR08393 | m3gacpail heparan sulfate + PE-LD pool -> 1,2-diacylglycerol-LD-PE pool + em3gacpail heparan sulfate | endoplasmic reticulum | - | PIGF or PIGO or PIGG | -
MAR08395 | em3gacpail heparan sulfate + PE-LD pool -> 1,2-diacylglycerol-LD-PE pool + emem2gacpail heparan sulfate | endoplasmic reticulum | - | PIGF or PIGG | -
MAR08399 | emem2gacpail heparan sulfate + PE-LD pool -> 1,2-diacylglycerol-LD-PE pool + gpi heparan sulfate | endoplasmic reticulum | 2.7.-.- | PIGN | -
MAR08404 | glycophosphatidylinositol-(GPI)-anchored-protein-precursor + gpi heparan sulfate -> gpi_prot heparan sulfate + gpi_sig | endoplasmic reticulum | - | PIGS and PIGU and PIGT and PIGK and GPAA1 | -
MAR08405 | gpi_prot heparan sulfate + H2O -> dgpi_prot heparan sulfate + H+ + palmitate | endoplasmic reticulum | 3.1.-.- | PGAP1 | -
MAR08397 | em3gacpail heparan sulfate + PE-LD pool -> 1,2-diacylglycerol-LD-PE pool + em2emgacpail heparan sulfate | endoplasmic reticulum | 2.7.-.- | PIGN | -
MAR08390 | dolichyl-phosphate-D-mannose + em2emgacpail heparan sulfate -> dolichyl-phosphate + H+ + mem2emgacpail heparan sulfate | endoplasmic reticulum | 2.4.1.- | PIGZ | - Closed in the default model.
MAR08407 | glycophosphatidylinositol-(GPI)-anchored-protein-precursor + mem2emgacpail heparan sulfate -> gpi_sig + mem2emgacpail_prot heparan sulfate | endoplasmic reticulum | - | PIGS and PIGU and PIGT and PIGK and GPAA1 | -
MAR08398 | em2emgacpail heparan sulfate + PE-LD pool -> 1,2-diacylglycerol-LD-PE pool + gpi heparan sulfate | endoplasmic reticulum | - | PIGF or PIGG | -
MAR08402 | em2emgacpail heparan sulfate + glycophosphatidylinositol-(GPI)-anchored-protein-precursor -> em2emgacpail_prot heparan sulfate + gpi_sig | endoplasmic reticulum | - | PIGS and PIGU and PIGT and PIGK and GPAA1 | -
MAR08403 | em2emgacpail_prot heparan sulfate + H2O -> dem2emgacpail_prot heparan sulfate + H+ + palmitate | endoplasmic reticulum | 3.1.-.- | PGAP1 | -
MAR08394 | m3gacpail heparan sulfate + PE-LD pool -> 1,2-diacylglycerol-LD-PE pool + m2emgacpail heparan sulfate | endoplasmic reticulum | 2.7.-.- | PIGN | -
MAR08389 | dolichyl-phosphate-D-mannose + m2emgacpail heparan sulfate -> dolichyl-phosphate + H+ + m3emgacpail heparan sulfate | endoplasmic reticulum | 2.4.1.- | PIGZ | -
MAR08401 | m3emgacpail heparan sulfate + PE-LD pool -> 1,2-diacylglycerol-LD-PE pool + mem2emgacpail heparan sulfate | endoplasmic reticulum | - | PIGF or PIGO or PIGG | -
MAR08396 | m2emgacpail heparan sulfate + PE-LD pool -> 1,2-diacylglycerol-LD-PE pool + em2emgacpail heparan sulfate | endoplasmic reticulum | - | PIGF or PIGO or PIGG | -
MAR08406 | glycophosphatidylinositol-(GPI)-anchored-protein-precursor + m3gacpail heparan sulfate -> gpi_sig + m3gacpail_prot heparan sulfate | endoplasmic reticulum | - | PIGS and PIGU and PIGT and PIGK and GPAA1 | - Closed in the default model.
MAR08392 | m2gacpail heparan sulfate + PE-LD pool -> 1,2-diacylglycerol-LD-PE pool + memgacpail heparan sulfate | endoplasmic reticulum | 2.7.-.- | PIGN | -
MAR08388 | dolichyl-phosphate-D-mannose + memgacpail heparan sulfate -> dolichyl-phosphate + H+ + m2emgacpail heparan sulfate | endoplasmic reticulum | 2.4.1.- | PIGB | -
MAR08391 | mgacpail heparan sulfate + PE-LD pool -> 1,2-diacylglycerol-LD-PE pool + emgacpail heparan sulfate | endoplasmic reticulum | 2.7.-.- | PIGN | -
MAR08387 | dolichyl-phosphate-D-mannose + emgacpail heparan sulfate -> dolichyl-phosphate + H+ + memgacpail heparan sulfate | endoplasmic reticulum | 2.4.1.- | PIGV | -

Genes: PIGQ, PIGH, PIGC, PIGA, HERC3, PYURF, PIGP, PIGY, PIGL, PIGW, PIGM, PIGX, PIGV, PIGB, PIGZ, PIGN, PIGF, PIGO, PIGG, PIGS, PIGU, PIGT, PIGK, GPAA1, PGAP1

Subsystem: Glycosylphosphatidylinositol (GPI)-anchor biosynthesis